Glycolysis / Gluconeogenesis in an organism or community that the file does not name
Subsystem of iGC535_Benzene (cristalzucsd/Nitrosomonaseuropaea), a genome-scale metabolic model of an organism or community that the file does not name. It holds 16 reactions and 22 genes.
The model file names no subsystems; reactions are grouped by the subsystem or pathway that their identifiers have in BiGG, VMH, KEGG or MetaCyc, so a group may be only a fragment of its pathway.

1. Enolase, EC 4.2.1.11
   D-Glycerate 2-phosphate ⇌ H2O + Phosphoenolpyruvate  (cytosol)
   Genes: ALW85_RS05435

2. Pyruvate kinase, EC 2.7.1.40
   ADP + H+ + Phosphoenolpyruvate → ATP + Pyruvate  (cytosol)
   Genes: ALW85_RS01715

3. Pyruvate dehydrogenase, EC 1.2.1, 1.2.1.51, 1.2.4.1
   CoA + NAD+ + Pyruvate → Acetyl-CoA + CO2 + NADH  (cytosol)
   Genes: ALW85_RS01900 or (ALW85_RS04040 and ALW85_RS11260 and ALW85_RS12095) or ALW85_RS01905

4. Phosphoenolpyruvate synthase, EC 2.7.9.2
   ATP + H2O + Pyruvate → AMP + 2 H+ + Phosphoenolpyruvate + Phosphate  (cytosol)
   Genes: ALW85_RS12335

5. Glycine-cleavage complex, EC 1.8.1.4
   Dihydrolipolprotein + NAD+ → H+ + Lipoylprotein + NADH  (cytosol)
   Genes: ALW85_RS03200 and ALW85_RS03205

6. Phosphoglycerate mutase, EC 5.4.2.1, 5.4.2.11, 5.4.2.12
   D-Glycerate 2-phosphate ⇌ 3-Phospho-D-glycerate  (cytosol)
   Genes: ALW85_RS00925 or ALW85_RS09275

7. Phosphoglycerate kinase, EC 2.7.2.3
   3-Phospho-D-glycerate + ATP ⇌ 3-Phospho-D-glyceroyl phosphate + ADP  (cytosol)
   Genes: ALW85_RS01720

8. Glyceraldehyde-3-phosphate dehydrogenase, EC 1.2.1.12, 1.2.1.59
   Glyceraldehyde 3-phosphate + NAD+ + Phosphate ⇌ 3-Phospho-D-glyceroyl phosphate + H+ + NADH  (cytosol)
   Genes: ALW85_RS01725

9. Glucose-1-phosphate adenylyltransferase, EC 2.7.7.27
   ATP + D-Glucose 1-phosphate + H+ → ADPglucose + Diphosphate  (cytosol)
   Genes: ALW85_RS10575

10. Glycogen synthase (ADPGlc), EC 2.4.1.21
   ADPglucose → ADP + Glycogen + H+  (cytosol)
   Genes: ALW85_RS11830

11. 1,4-alpha-glucan branching enzyme (glycogen -> bglycogen), EC 2.4.1.18
   Glycogen → Branching glycogen  (cytosol)
   Genes: ALW85_RS10570

12. Glucose-6-phosphate isomerase, EC 5.3.1.9
   D-Glucose 6-phosphate ⇌ D-Fructose 6-phosphate  (cytosol)
   Genes: ALW85_RS11825

13. Phosphofructokinase, EC 2.7.1.11
   ATP + D-Fructose 6-phosphate → ADP + D-Fructose 1,6-bisphosphate + H+  (cytosol)
   Genes: ALW85_RS10065

14. Fructose-bisphosphate aldolase, EC 4.1.2.13
   D-Fructose 1,6-bisphosphate ⇌ Dihydroxyacetone phosphate + Glyceraldehyde 3-phosphate  (cytosol)
   Genes: ALW85_RS01710

15. Triose-phosphate isomerase, EC 5.3.1.1
   Dihydroxyacetone phosphate ⇌ Glyceraldehyde 3-phosphate  (cytosol)
   Genes: ALW85_RS09265

16. Fructose-bisphosphatase, EC 3.1.3.11
   D-Fructose 1,6-bisphosphate + H2O → D-Fructose 6-phosphate + Phosphate  (cytosol)
   Genes: ALW85_RS02755

Genes: ALW85_RS05435, ALW85_RS01710, ALW85_RS02755, ALW85_RS01725, ALW85_RS03200, ALW85_RS03205, ALW85_RS01720, ALW85_RS00925, ALW85_RS09275, ALW85_RS01715, ALW85_RS09265, ALW85_RS10570, ALW85_RS11830, ALW85_RS10575, ALW85_RS01900, ALW85_RS04040, ALW85_RS11260, ALW85_RS12095, ALW85_RS01905, ALW85_RS11825, ALW85_RS12335, ALW85_RS10065